Nucleotide excision repair - Staphylococcus aureus subsp. aureus ST398 (MRSA)
KEGG pathway sug03420
Organism: Staphylococcus aureus subsp. aureus ST398 (MRSA) (Prokaryotes > Bacteria > Bacilli > Staphylococcus)
The steps and any description are KEGG's general ones. This genome's genes are matched to them by orthology.
Class: Genetic Information Processing > Replication and repair

Nucleotide excision repair (NER) is a mechanism to recognize and repair bulky DNA damage caused by compounds, environmental carcinogens, and exposure to UV-light. In humans hereditary defects in the NER pathway are linked to at least three diseases: xeroderma pigmentosum (XP), Cockayne syndrome (CS), and trichothiodystrophy (TTD). The repair of damaged DNA involves at least 30 polypeptides within two different sub-pathways of NER known as transcription-coupled repair (TCR-NER) and global genome repair (GGR-NER). TCR refers to the expedited repair of lesions located in the actively transcribed strand of genes by RNA polymerase II (RNAP II). In GGR-NER the first step of damage recognition involves XPC-hHR23B complex together with XPE complex (in prokaryotes, uvrAB complex). The following steps of GGR-NER and TCR-NER are similar.

Genes:
mfd (SAPIG0569): transcription-repair coupling factor [K03723; EC 5.6.2.4]
uvrA (SAPIG0835): excinuclease ABC, A subunit [K03701]
uvrB (SAPIG0834): excinuclease ABC, B subunit [K03702]
uvrC (SAPIG1142): excinuclease ABC, C subunit [K03703]
pcrA (SAPIG1999): ATP-dependent DNA helicase PcrA [K03657; EC 5.6.2.4]
SAPIG1744: DNA polymerase I (POL I) [K02335; EC 2.7.7.7]
ligA (SAPIG1998): DNA ligase, NAD-dependent [K01972; EC 6.5.1.2]
